A KEGG organism pathway
Organism: Pteropus vampyrus (Indian flying fox) (Eukaryotes > Animals > Mammals > Chiroptera)
The steps and any description are KEGG's general ones. This genome's genes are matched to them by orthology.

## Reactions
  Succinate + Quinone => Fumarate + Hydroquinone. Quinone + Succinate <=> Hydroquinone + Fumarate (R02164, EC 1.3.5.1). Catalysed by succinate dehydrogenase (ubiquinone) flavoprotein subunit: SDHA (120586318); succinate dehydrogenase (ubiquinone) iron-sulfur subunit: SDHB (120585752); succinate dehydrogenase (ubiquinone) cytochrome b560 subunit: SDHC (120584198); succinate dehydrogenase (ubiquinone) membrane anchor subunit: SDHD (120621994).
  Ubiquinone + NADH + H+ => Ubiquinol + NAD+. Ubiquinone + NADH + H+ + 4 H+ <=> Ubiquinol + NAD+ + 4 H+ (R11945, EC 7.1.1.2). Catalysed by NADH dehydrogenase (ubiquinone) Fe-S protein 1: NDUFS1 (120587568); NADH dehydrogenase (ubiquinone) Fe-S protein 2: NDUFS2 (120584202); NADH dehydrogenase (ubiquinone) Fe-S protein 3: NDUFS3 (120607415); NADH dehydrogenase (ubiquinone) Fe-S protein 7: NDUFS7 (120583687); NADH dehydrogenase (ubiquinone) Fe-S protein 8: NDUFS8 (120584743); NADH dehydrogenase (ubiquinone) flavoprotein 1: NDUFV1 (120584746); NADH dehydrogenase (ubiquinone) flavoprotein 2: NDUFV2 (120588577).
  Ubiquinone + Succinate <=> Ubiquinol + Fumarate (R13223, EC 1.3.5.1). Catalysed by succinate dehydrogenase (ubiquinone) flavoprotein subunit: SDHA; succinate dehydrogenase (ubiquinone) iron-sulfur subunit: SDHB.

## Other genes on the map
  NDUFA2 (120581414): NADH dehydrogenase [ubiquinone] 1 alpha subcomplex subunit 2 [K03946]
  120582316: ubiquinol-cytochrome c reductase core subunit 1 [K00414]
  ATP5F1D (120583693): ATP synthase subunit delta, mitochondrial isoform X1 [K02134]
  NDUFAB1 (120584540): acyl carrier protein, mitochondrial [K03955]
  120584555: ubiquinol-cytochrome c reductase core subunit 2 [K00415]
  TCIRG1 (120584738): V-type proton ATPase 116 kDa subunit a3 isoform X1 [K02154]
  ATP5PB (120585021): ATP synthase F(0) complex subunit B1, mitochondrial [K02127]
  ATP6V0D2 (120585571): V-type proton ATPase subunit d 2 [K02146]
  ATP5F1A (120586049): ATP synthase subunit alpha, mitochondrial [K02132]
  NDUFS6 (120586301): NADH dehydrogenase [ubiquinone] iron-sulfur protein 6, mitochondrial [K03939]
  ATP6V1A (120586637): V-type proton ATPase catalytic subunit A isoform X1 [K02145; EC 7.1.2.2]
  120586663: cytochrome c oxidase copper chaperone [K02260]
  NDUFB4 (120586679): NADH dehydrogenase [ubiquinone] 1 beta subcomplex subunit 4 [K03960]
  NDUFB3 (120587522): NADH dehydrogenase [ubiquinone] 1 beta subcomplex subunit 3 isoform X1 [K03959]
  120588028: cytochrome c oxidase subunit 7b [K02271]
  120588365: cytochrome c oxidase subunit 7b [K02271]
  120588814: ubiquinol-cytochrome c reductase cytochrome c1 subunit [K00413]
  120589786: protoheme IX farnesyltransferase, mitochondrial [K02257; EC 2.5.1.141]
  NDUFC2 (120590396): NADH dehydrogenase [ubiquinone] 1 subunit C2 [K03968]
  ATP5MF (120590931): ATP synthase subunit f, mitochondrial [K02130]
  PPA2 (120591236): inorganic pyrophosphatase 2, mitochondrial [K01507; EC 3.6.1.1]
  120591688: cytochrome c oxidase subunit 7b [K02271]
  NDUFA10 (120592183): NADH dehydrogenase [ubiquinone] 1 alpha subcomplex subunit 10, mitochondrial [K03954]
  ATP4A (120592418): potassium-transporting ATPase alpha chain 1 isoform X1 [K01542; EC 7.2.2.19]
  120592433: cytochrome c oxidase subunit 6b [K02267]
  120592495: cytochrome c oxidase subunit 7a [K02270]
  NDUFS5 (120593298): NADH dehydrogenase [ubiquinone] iron-sulfur protein 5 [K03938]
  ATP6V1B1 (120594507): V-type proton ATPase subunit B, kidney isoform [K02147]
  120594945: cytochrome c oxidase subunit 7a [K02270]
  ATP6V1C1 (120595414): V-type proton ATPase subunit C 1 isoform X1 [K02148]
  120595634: cytochrome c oxidase subunit 6c [K02268]
  NDUFB9 (120595681): NADH dehydrogenase [ubiquinone] 1 beta subcomplex subunit 9 isoform X1 [K03965]
  ATP5MC3 (120596836): ATP synthase F(0) complex subunit C3, mitochondrial [K02128]
  120597089: cytochrome c [K08738]
  NDUFB5 (120597142): NADH dehydrogenase [ubiquinone] 1 beta subcomplex subunit 5, mitochondrial [K03961]
  120597795: cytochrome c oxidase subunit 5a [K02264]
  120598319: cytochrome c oxidase subunit 6b [K02267]
  ATP5PO (120598636): ATP synthase subunit O, mitochondrial [K02137]
  NDUFV3 (120598742): NADH dehydrogenase [ubiquinone] flavoprotein 3, mitochondrial isoform X1 [K03944]
  NDUFA7 (120598765): NADH dehydrogenase [ubiquinone] 1 alpha subcomplex subunit 7 [K03951]
  ATP5PF (120598886): ATP synthase-coupling factor 6, mitochondrial [K02131]
  ATP5PD (120600221): ATP synthase subunit d, mitochondrial [K02138]
  ATP6V0A4 (120600989): V-type proton ATPase 116 kDa subunit a isoform X1 [K02154]
  NDUFB2 (120601134): NADH dehydrogenase [ubiquinone] 1 beta subcomplex subunit 2, mitochondrial [K03958]
  ATP6V1F (120601220): V-type proton ATPase subunit F [K02151]
  NDUFA5 (120601258): NADH dehydrogenase [ubiquinone] 1 alpha subcomplex subunit 5 [K03949]
  ATP6V0E2 (120601482): V-type proton ATPase subunit e 2 [K02153]
  120601887: ubiquinol-cytochrome c reductase subunit 9 [K00419]
  ATP5MC2 (120602187): ATP synthase F(0) complex subunit C2, mitochondrial [K02128]
  NDUFA4 (120602254): cytochrome c oxidase subunit NDUFA4 [K03948]
  120602359: cytochrome c [K08738]
  120602938: NADH dehydrogenase (ubiquinone) 1 alpha subcomplex subunit 6 [K03950]
  120602939: NADH dehydrogenase (ubiquinone) 1 alpha subcomplex subunit 6 [K03950]
  120603514: cytochrome c oxidase subunit 4 [K02263]
  ATP5F1B (120604925): ATP synthase subunit beta, mitochondrial [K02133; EC 7.1.2.2]
  NDUFA4L2 (120604950): NADH dehydrogenase [ubiquinone] 1 alpha subcomplex subunit 4-like 2 [K03948]
  120605463: ubiquinol-cytochrome c reductase subunit 7 [K00417]
  NDUFB11 (120605511): NADH dehydrogenase [ubiquinone] 1 beta subcomplex subunit 11, mitochondrial [K11351]
  NDUFA8 (120605755): NADH dehydrogenase [ubiquinone] 1 alpha subcomplex subunit 8 [K03952]
  ATP6V1G1 (120605797): V-type proton ATPase subunit G 1 [K02152]
  ATP6AP1 (120605892): V-type proton ATPase subunit S1 [K03662]
  NDUFA13 (120606599): NADH dehydrogenase [ubiquinone] 1 alpha subcomplex subunit 13 [K11353]
  ATP6V1B2 (120606610): V-type proton ATPase subunit B, brain isoform [K02147]
  120606788: cytochrome c oxidase subunit 6a [K02266]
  ATP6V1H (120607248): V-type proton ATPase subunit H isoform X1 [K02144]
  NDUFA9 (120607301): NADH dehydrogenase [ubiquinone] 1 alpha subcomplex subunit 9, mitochondrial isoform X1 [K03953]
  ATP6V1E1 (120607358): V-type proton ATPase subunit E 1 [K02150]
  NDUFS4 (120608171): NADH dehydrogenase [ubiquinone] iron-sulfur protein 4, mitochondrial isoform X1 [K03937]
  120608829: phospholysine phosphohistidine inorganic pyrophosphate phosphatase isoform X1 [K11725; EC 3.6.1.1, 3.1.3.-]
  ATP5F1C (120609017): ATP synthase subunit gamma, mitochondrial [K02136]
  120609136: F-type H+-transporting ATPase subunit f [K02130]
  NDUFB8 (120609201): NADH dehydrogenase [ubiquinone] 1 beta subcomplex subunit 8, mitochondrial [K03964]
  120609216: LOW QUALITY PROTEIN: cytochrome c oxidase assembly protein COX15 homolog [K02259; EC 1.17.99.9]
  PPA1 (120609483): inorganic pyrophosphatase isoform X1 [K01507; EC 3.6.1.1]
  120609699: cytochrome c oxidase subunit 7a [K02270]
  120610239: cytochrome c oxidase subunit 5b [K02265]
  120610685: ubiquinol-cytochrome c reductase subunit 8 [K00418]
  ATP12A (120610690): potassium-transporting ATPase alpha chain 2 [K01544; EC 7.2.2.19]
  ATP6V0A1 (120611080): V-type proton ATPase 116 kDa subunit a1 isoform X1 [K02154]
  ATP5MC1 (120611266): ATP synthase F(0) complex subunit C1, mitochondrial [K02128]
  NDUFA12 (120611623): NADH dehydrogenase [ubiquinone] 1 alpha subcomplex subunit 12 [K11352]
  ATP6V1D (120612760): V-type proton ATPase subunit D [K02149]
  NDUFB6 (120612925): NADH dehydrogenase [ubiquinone] 1 beta subcomplex subunit 6 [K03962]
  NDUFC1 (120613219): NADH dehydrogenase [ubiquinone] 1 subunit C1, mitochondrial [K03967]
  120613848: NADH dehydrogenase (ubiquinone) flavoprotein 3 [K03944]
  ATP6V0E1 (120615065): V-type proton ATPase subunit e 1 [K02153]
  NDUFA11 (120615433): NADH dehydrogenase [ubiquinone] 1 alpha subcomplex subunit 11 [K03956]
  ATP4B (120615612): potassium-transporting ATPase subunit beta [K01543; EC 7.2.2.19]
  ATP6V0A2 (120616118): V-type proton ATPase 116 kDa subunit a2 [K02154]
  NDUFA3 (120616482): NADH dehydrogenase [ubiquinone] 1 alpha subcomplex subunit 3 [K03947]
  120616506: ubiquinol-cytochrome c reductase subunit 8 [K00418]
  120617223: ubiquinol-cytochrome c reductase iron-sulfur subunit [K00411; EC 7.1.1.8]
  NDUFB7 (120618472): NADH dehydrogenase [ubiquinone] 1 beta subcomplex subunit 7 [K03963]
  120618791: F-type H+-transporting ATPase subunit g [K02140]
  ATP6V1G2 (120618948): V-type proton ATPase subunit G 2 [K02152]
  ATP6V1G3 (120619228): V-type proton ATPase subunit G 3 [K02152]
  ATP6V0B (120619469): V-type proton ATPase 21 kDa proteolipid subunit isoform X1 [K03661]
  NDUFB1 (120619622): NADH dehydrogenase [ubiquinone] 1 beta subcomplex subunit 1 [K03957]
  NDUFB10 (120620248): NADH dehydrogenase [ubiquinone] 1 beta subcomplex subunit 10 [K03966]
  ATP6V0C (120620277): V-type proton ATPase 16 kDa proteolipid subunit [K02155]
  120620319: ubiquinol-cytochrome c reductase subunit 6 [K00416]
  120620534: cytochrome c oxidase subunit 6a [K02266]
  120620774: cytochrome c oxidase assembly protein COX11, mitochondrial isoform X1 [K02258]
  120621725: cytochrome c oxidase subunit 7a [K02270]
  ATP6V1C2 (120621961): V-type proton ATPase subunit C 2 isoform X1 [K02148]
  ATP5MG (120622053): ATP synthase subunit g, mitochondrial [K02140]
  ATP6V1E2 (120622103): V-type proton ATPase subunit E 2 [K02150]
  120622928: cytochrome c oxidase subunit 4 [K02263]
  ATP6V0D1 (120623071): V-type proton ATPase subunit d 1 isoform X1 [K02146]

## Compounds on the reference map, across all species
H2O; ATP; NAD+; NADH; Oxygen; ADP; Orthophosphate; Diphosphate; Succinate; H+; Fumarate; Triphosphate

Name of this pathway: Oxidative phosphorylation - Pteropus vampyrus (Indian flying fox)
KEGG pathway pgig00190
Class: Metabolism > Energy metabolism

## Modules complete in this genome
  NADH dehydrogenase (ubiquinone) Fe-S protein/flavoprotein complex, mitochondria (M00143)
  NADH dehydrogenase (ubiquinone) 1 beta subcomplex (M00147)
  Succinate dehydrogenase (ubiquinone) (M00148)
  V-type ATPase, eukaryotes (M00160)
